AedesFastafaa_SEED_model (natJimenez/eukaryo_methods): fatty acid salvage
Organism: an organism or community that the file does not name
3 reactions.
The model file names no subsystems; reactions are grouped by the subsystem or pathway that their identifiers have in BiGG, VMH, KEGG or MetaCyc, so a group may be only a fragment of its pathway.

reaction | equation | compartment | EC | gene rule | PMID
rxn09453_d0: fatty-acid--CoA ligase (decanoate), peroxisomal | ATP + CoA + Decanoate -> PPi + AMP + H+ + Decanoyl-CoA | stroma_0 | 6.2.1.3 | unknown gene | -
rxn09453_r0: fatty-acid--CoA ligase (decanoate), peroxisomal | ATP + CoA + Decanoate -> PPi + AMP + H+ + Decanoyl-CoA | endoplasmic_Reticulum_0 | 6.2.1.3 | unknown gene | -
rxn09453_x0: fatty-acid--CoA ligase (decanoate), peroxisomal | ATP + CoA + Decanoate -> PPi + AMP + H+ + Decanoyl-CoA | peroxisome_0 | 6.2.1.3 | unknown gene | -